One subsystem of Lactobacillus gasseri CECT 5714 (Tjmoutinho/Lactobacillus), a genome-scale metabolic model of Lactobacillus gasseri CECT 5714: 3 reactions and 3 genes.
The model file names no subsystems; reactions are grouped by the subsystem or pathway that their identifiers have in BiGG, VMH, KEGG or MetaCyc, so a group may be only a fragment of its pathway.

1. L-cysteinylglycine dipeptidase, EC 3.4.11.1, 3.4.11.2, 3.4.11.23
   H2O + Cys-Gly <-> Glycine + L-Cysteine  (cytosol)
   Genes: 1185324_._3_._peg_._545 or 1185324_._3_._peg_._438

2. glutathione gamma-glutamylaminopeptidase, EC 2.3.2.2, 3.4.19.13
   L-Glutamate + Cys-Gly -> H2O + GSH  (cytosol)

3. Thiosulfate:thiol sulfurtransferase, EC 2.8.1.3
   2 GSH + H2S2O3 <-> H+ + Sulfite + Oxidized glutathione + H2S  (cytosol)
   Genes: 1185324_._3_._peg_._1509

Subsystem: Glutathione metabolism